A KEGG organism pathway
Organism: Pseudomonas aeruginosa M18 (Prokaryotes > Bacteria > other Gammaproteobacteria > Pseudomonas)
Genes are placed on KEGG's reference pathway by orthology. The organism may not use every step.

Interactions and regulation (reference wiring, genes placed by orthology)
Orthophosphate is linked to phoR (relation type not given).
phoR activates phoB by phosphorylation.
phoB induces expression of phoA.
Magnesium cation is linked to phoQ (relation type not given).
phoQ activates phoP by phosphorylation.
phoP induces expression of PAM18_2942 [pagO] and PAM18_0190 [phoN].
Polymyxin B is linked to phoQ (relation type not given).
Potassium cation is linked to envZ (relation type not given).
envZ activates ompR by phosphorylation.
PAM18_3875 [rstB] activates PAM18_3876 [rstA] by phosphorylation.
creC activates creB by phosphorylation.
PAM18_1767 [cpxR] induces expression of mucD.
Copper is linked to copS group (copS, PAM18_2515 [cusS], PAM18_3693 [cusS], PAM18_4998 [cusS]) (relation type not given).
copS group activates copR group (copR, irlR, PAM18_2516 [cusR], PAM18_3694 [cusR]) by phosphorylation.
L-Noradrenaline/L-Adrenaline activates pmrB/PAM18_2559 [qseC].
pmrB/PAM18_2559 [qseC] activates pmrA/PAM18_2560 [qseB] by phosphorylation.
pmrA/PAM18_2560 [qseB] induces expression of fliC, fliA and motC/motA.
Potassium cation activates kdpD.
kdpD activates kdpE by phosphorylation.
kdpE induces expression of kdpA, kdpB and kdpC.
L-Noradrenaline/L-Adrenaline is linked to pmrB/PAM18_2559 [qseC] (relation type not given).

Genes
phoR (PAM18_5481): two-component sensor PhoR [K07636; EC 2.7.13.3]
phoB (PAM18_5480): two-component response regulator PhoB [K07657]
phoA (PAM18_1672): alkaline phosphatase [K01077; EC 3.1.3.1]
PAM18_1030: putative phosphatase or phosphodiesterase [K01113; EC 3.1.3.1]
[EC:3.1.3.1]
PAM18_2490: putative ABC-type periplasmic phosphate-binding protein [K02040]
pstS (PAM18_5489): phosphate ABC transporter, periplasmic phosphate-binding protein, PstS [K02040]
phoQ (PAM18_3853): two-component sensor PhoQ [K07637; EC 2.7.13.3]
phoP (PAM18_3854): two-component response regulator PhoP [K07660]
PAM18_2942: hypothetical protein [K07790]
PAM18_0190: putative acid phosphatase [K09474; EC 3.1.3.2]
envZ (PAM18_5318): two-component sensor EnvZ [K07638; EC 2.7.13.3]
ompR (PAM18_5319): osmolarity response regulator [K07659]
PAM18_1767: putative two-component response regulator [K07662]
PAM18_3875: putative two-component sensor [K07639; EC 2.7.13.3]
PAM18_3876: putative two-component response regulator [K07661]
mucD (PAM18_4272): serine protease MucD precursor [K04771; EC 3.4.21.107]
creC (PAM18_0463): sensory histidine kinase CreC [K07641; EC 2.7.13.3]
creB (PAM18_0462): DNA-binding response regulator CreB [K07663]
PAM18_2510: putative Resistance-Nodulation-Cell Division (RND) efflux membrane fusion protein precursor [K07799]
PAM18_2511: putative Resistance-Nodulation-Cell Division (RND) efflux transporter [K07788]
PAM18_2512: putative Resistance-Nodulation-Cell Division (RND) efflux transporter [K07789]
PAM18_1434: UDP-4-amino-4-deoxy-L-arabinose--oxoglutarate aminotransferase [K07806; EC 2.6.1.87]
copS (PAM18_2153): two-component sensor, CopS [K07644; EC 2.7.13.3]
PAM18_2515: putative two-component sensor [K07644; EC 2.7.13.3]
PAM18_3693: putative two-component sensor [K07644; EC 2.7.13.3]
PAM18_4998: putative two-component sensor [K07644; EC 2.7.13.3]
copR (PAM18_2154): two-component response regulator, CopR [K07665]
PAM18_2516: putative two-component response regulator [K07665]
PAM18_3694: putative two-component response regulator [K07665]
irlR (PAM18_4997): two-component response regulator [K07665]
PAM18_2559: putative two-component sensor [K07645; EC 2.7.13.3]
pmrB (PAM18_4885): PmrB: two-component regulator system signal sensor kinase PmrB [K07645; EC 2.7.13.3]
PAM18_2560: putative two-component response regulator [K07666]
pmrA (PAM18_4884): PmrA: two-component regulator system response regulator PmrA [K07666]
fliC (PAM18_3943): flagellin type [K02406]
fliA (PAM18_3676): flagellar biosynthesis sigma factor [K02405]
motC (PAM18_3671): flagellar motor protein [K02556]
motA (PAM18_5065): flagellar motor protein MotA [K02556]
kdpD (PAM18_3411): two-component sensor KdpD [K07646; EC 2.7.13.3]
kdpE (PAM18_3410): two-component response regulator KdpE [K07667]
kdpA (PAM18_3414): potassium-transporting ATPase subunit [K01546]
kdpB (PAM18_3413): potassium-transporting ATPase subunit [K01547; EC 7.2.2.6]
kdpC (PAM18_3412): potassium-transporting ATPase subunit [K01548]

Name of this pathway: Two-component system - Pseudomonas aeruginosa M18
KEGG pathway paf02020
Class: Environmental Information Processing > Signal transduction
